# Mycolic acid biosynthesis - Vibrio parahaemolyticus O1:K33 CDC_K4557
KEGG pathway vpk00074
Organism: Vibrio parahaemolyticus O1:K33 CDC_K4557 (Prokaryotes > Bacteria > other Gammaproteobacteria > Vibrio)
Genes are placed on KEGG's reference pathway by orthology. The organism may not use every step.
Only part of this genome's gene assignments is listed here.
Class: Metabolism > Lipid metabolism

## Reactions
- Malonyl-CoA + Acyl-carrier protein => Malonyl-[acyl-carrier protein]. Malonyl-CoA + Acyl-carrier protein <=> CoA + Malonyl-[acyl-carrier protein] (R01626, EC 2.3.1.39). Catalysed by [acyl-carrier-protein] S-malonyltransferase: M636_11555.
- Apo-[acyl-carrier protein] => Acyl-carrier protein. CoA + Apo-[acyl-carrier protein] <=> Adenosine 3',5'-bisphosphate + Acyl-carrier protein (R01625, EC 2.7.8.7). Catalysed by holo-[acyl-carrier protein] synthase: acpS (M636_09075).
